diacylglycerol synthesis, chloroplast in an organism or community that the file does not name
Subsystem of Model Exported from COBRA Toolbox (emilpaulitz/PCM), a genome-scale metabolic model of an organism or community that the file does not name. It holds 5 reactions and 1 gene.

1. phosphatic acid phosphatase, EC 3.1.3.4
   H2O, water [chloroplast] + [GP1001] PA(16:0/16:0) [chloroplastMembrane] + 0.0206662 prot_G01467 [chloroplast] -> Orthophosphate [chloroplast] + [GL0201] DG(16:0/16:0) [chloroplastMembrane]
   Genes: ATShahdara_5G64970

2. phosphatic acid phosphatase, EC 3.1.3.4
   H2O, water [chloroplast] + [GP1001] PA(18:1(9Z)/16:0), prokaryotic [chloroplastMembrane] + 0.0206662 prot_G01467 [chloroplast] -> Orthophosphate [chloroplast] + [GL0201] DG(18:1(9Z)/16:0), prokaryotic [chloroplastMembrane]
   Genes: ATShahdara_5G64970

3. phosphatic acid phosphatase, EC 3.1.3.4
   H2O, water [chloroplast] + [GP1001] PA(16:0/18:2(9Z,12Z)), eukaryotic [chloroplastMembrane] + 0.0206662 prot_G01467 [chloroplast] -> Orthophosphate [chloroplast] + [GL0201] DG(16:0/18:2(9Z,12Z)), eukaryotic [chloroplastMembrane]
   Genes: ATShahdara_5G64970

4. phosphatic acid phosphatase, EC 3.1.3.4
   H2O, water [chloroplast] + [GP1001] PA(18:2(9Z,12Z)/18:2(9Z,12Z)) [chloroplastMembrane] + 0.0206662 prot_G01467 [chloroplast] -> Orthophosphate [chloroplast] + [GL0201] DG(18:2(9Z,12Z)/18:2(9Z,12Z)) [chloroplastMembrane]
   Genes: ATShahdara_5G64970

5. phosphatic acid phosphatase, EC 3.1.3.4
   H2O, water [chloroplast] + [GP1001] PA(18:1(9Z)_18:2(9Z,12Z)) [chloroplastMembrane] + 0.0206662 prot_G01467 [chloroplast] -> Orthophosphate [chloroplast] + [GL0201] DG(18:1(9Z)_18:2(9Z,12Z)) [chloroplastMembrane]
   Genes: ATShahdara_5G64970